One subsystem of filtered-Reactions.tbl (DriesClose/Validation-PaRMMoSaHN), a genome-scale metabolic model of an organism or community that the file does not name: 45 reactions and 9 genes.

reaction | equation | compartment | EC | gene rule | PMID
L-Leucine:2-oxoglutarate aminotransferase | 2-Oxoglutarate + L-Leucine <-> L-Glutamate + 4MOP | cytosol | 2.6.1.42 | MAHDIM_07335 | -
L-Valine:2-oxoglutarate aminotransferase | 2-Oxoglutarate + L-Valine <-> L-Glutamate + 3-Methyl-2-oxobutanoate | cytosol | 2.6.1.42 | MAHDIM_07335 | -
L-Isoleucine:2-oxoglutarate aminotransferase | 2-Oxoglutarate + L-Isoleucine <-> L-Glutamate + 3MOP | cytosol | 2.6.1.42 | MAHDIM_07335 | -
(S)-3-methyl-2-oxopentanoate:NAD+ 2-oxidoreductase (CoA-methylbutanoylating) | NAD + CoA + 3MOP -> CO2 + NADH + 2-Methylbutyryl-CoA | cytosol | 1.2.1.25 | MAHDIM_00660 and MAHDIM_00665 | -
3-methyl-2-oxobutanoate:NAD+ oxidoreductase (CoA-mehtylpropanoylating) | NAD + CoA + 3-Methyl-2-oxobutanoate -> CO2 + NADH + Isobutyryl-CoA | cytosol | 1.2.1.25 | MAHDIM_00660 and MAHDIM_00665 | -
4-methyl-2-oxopentanoate:NAD+ oxidoreductase (CoA-mehtylpropanoylating) | NAD + CoA + 4MOP -> CO2 + NADH + Isovaleryl-CoA | cytosol | 1.2.1.25 | MAHDIM_00660 and MAHDIM_00665 | -
Dodecanoyl-[acyl-carrier protein]:malonyl-CoA C-acyltransferase(decarboxylating, oxoacyl- and enoyl-reducing) | H+ + NADH + (2E)-Dodecenoyl-[acp] -> NAD + Dodecanoyl-ACP | cytosol | 1.3.1.9 | MAHDIM_03195 or MAHDIM_04390 | -
dodecanoyl-[acyl-carrier-protein]:malonyl-[acyl-carrier-protein] C-acyltransferase (decarboxylating) | H+ + Dodecanoyl-ACP + Malonyl-acyl-carrierprotein- -> CO2 + 3-oxotetradecanoyl-acp + ACP | cytosol | 2.3.1.180 | MAHDIM_04390 or MAHDIM_04605 or MAHDIM_04625 | -
(3R)-3-Hydroxybutanoyl-[acyl-carrier-protein] hydro-lyase | (R)-3-Hydroxybutanoyl-[acyl-carrier protein] -> H2O + But-2-enoyl-[acyl-carrier protein] | cytosol | 4.2.1.59, 4.2.1.58, 4.2.1.60, 4.2.1.61 | MAHDIM_03190 or MAHDIM_04635 | -
Butyryl-[acyl-carrier protein]:malonyl-CoA C-acyltransferase(decarboxylating, oxoacyl- and enoyl-reducing) | H+ + NADH + But-2-enoyl-[acyl-carrier protein] -> NAD + Butyryl-ACP | cytosol | 1.3.1.9 | MAHDIM_03195 or MAHDIM_04390 | -
butyryl-[acyl-carrier protein]:malonyl-[acyl-carrier-protein] C-acyltransferase (decarboxylating) | H+ + Butyryl-ACP + Malonyl-acyl-carrierprotein- -> CO2 + 3-Oxohexanoyl-[acp] + ACP | cytosol | 2.3.1.180 | MAHDIM_04390 or MAHDIM_04605 or MAHDIM_04625 | -
3-hydroxyacyl-[acyl-carrier-protein] dehydratase (n-C4:0) | (R)-3-Hydroxyacyl-[acyl-carrier protein] <-> H2O + But-2-enoyl-[acyl-carrier protein] | cytosol | 4.2.1.59, 4.2.1.58, 4.2.1.60, 4.2.1.61 | MAHDIM_03190 or MAHDIM_04635 | -
(3R)-3-Hydroxybutanoyl-[acyl-carrier-protein] hydro-lyase | D-3-Hydroxyhexanoyl-[acp] <-> H2O + (2E)-Hexenoyl-[acp] | cytosol | 4.2.1.59, 4.2.1.58, 4.2.1.60, 4.2.1.61 | MAHDIM_03190 or MAHDIM_04390 or MAHDIM_04635 | -
Hexanoyl-[acyl-carrier protein]:malonyl-CoA C-acyltransferase(decarboxylating, oxoacyl- and enoyl-reducing) | H+ + NADH + (2E)-Hexenoyl-[acp] -> NAD + Hexanoyl-ACP | cytosol | 1.3.1.9 | MAHDIM_03195 or MAHDIM_04390 | -
hexanoyl-[acyl-carrier protein]:malonyl-[acyl-carrier-protein] C-acyltransferase (decarboxylating) | H+ + Hexanoyl-ACP + Malonyl-acyl-carrierprotein- -> CO2 + 3-oxooctanoyl-acp + ACP | cytosol | 2.3.1.180 | MAHDIM_04390 or MAHDIM_04605 or MAHDIM_04625 | -
Hexanoyl-[acyl-carrier protein]:oxoacyl- and enoyl-reducing and thioester-hydrolysing) | H+ + NADPH + (2E)-Hexenoyl-[acp] -> NADP + Hexanoyl-ACP | cytosol | 1.3.1.10, 1.3.1.104, 1.3.1.39 | MAHDIM_03195 or MAHDIM_04390 | -
(3R)-3-Hydroxypalmitoyl-[acyl-carrier-protein] hydro-lyase | R-3-hydroxypalmitoyl-acyl-carrierprotein- <-> H2O + (2E)-Hexadecenoyl-[acp] | cytosol | 4.2.1.59, 4.2.1.58, 4.2.1.60, 4.2.1.61 | MAHDIM_03190 or MAHDIM_04390 or MAHDIM_04635 | -
Hexadecanoyl-[acyl-carrier protein]:malonyl-CoA C-acyltransferase(decarboxylating, oxoacyl- and enoyl-reducing) | H+ + NADH + (2E)-Hexadecenoyl-[acp] -> NAD + hexadecanoyl-acp | cytosol | 1.3.1.9 | MAHDIM_03195 or MAHDIM_04390 | -
trans hexadecenoyl-[acp] reductase | H+ + NADH + (2E)-Hexadecenoyl-[acp] -> NAD + Palmitoyl-ACP | cytosol | 1.3.1.9 | MAHDIM_03195 | -
trans hexadecenoyl-[acp] reductase (NADPH, B-specific) | H+ + NADPH + (2E)-Hexadecenoyl-[acp] <-> NADP + Palmitoyl-ACP | cytosol | 1.3.1.10, 1.3.1.104, 1.3.1.39 | MAHDIM_03195 | -
(3R)-3-Hydroxybutanoyl-[acyl-carrier-protein] hydro-lyase | (R)-3-Hydroxydecanoyl-[acyl-carrier protein] <-> H2O + (2E)-Decenoyl-[acp] | cytosol | 4.2.1.59, 4.2.1.58, 4.2.1.60, 4.2.1.61 | MAHDIM_03190 or MAHDIM_04390 or MAHDIM_04635 | -
Decanoyl-[acyl-carrier protein]:malonyl-CoA C-acyltransferase(decarboxylating, oxoacyl- and enoyl-reducing) | H+ + NADH + (2E)-Decenoyl-[acp] -> NAD + Decanoyl-ACP | cytosol | 1.3.1.9 | MAHDIM_03195 or MAHDIM_04390 | -
Decanoyl-[acyl-carrier protein]:malonyl-[acyl-carrier-protein] C-acyltransferase (decarboxylating) | H+ + Decanoyl-ACP + Malonyl-acyl-carrierprotein- -> CO2 + 3-oxododecanoyl-acp + ACP | cytosol | 2.3.1.180 | MAHDIM_04390 or MAHDIM_04605 or MAHDIM_04625 | -
(3R)-3-Hydroxybutanoyl-[acyl-carrier-protein] hydro-lyase | (R)-3-Hydroxyoctanoyl-[acyl-carrier protein] -> H2O + (2E)-Octenoyl-[acp] | cytosol | 4.2.1.59, 4.2.1.58, 4.2.1.60, 4.2.1.61 | MAHDIM_03190 or MAHDIM_04390 or MAHDIM_04635 | -
Octanoyl-[acyl-carrier protein]:malonyl-CoA C-acyltransferase(decarboxylating, oxoacyl- and enoyl-reducing) | H+ + NADH + (2E)-Octenoyl-[acp] -> NAD + Octanoyl-ACP | cytosol | 1.3.1.9 | MAHDIM_03195 or MAHDIM_04390 | -
Octanoyl-[acyl-carrier protein]:malonyl-[acyl-carrier-protein] C-acyltransferase (decarboxylating) | H+ + Octanoyl-ACP + Malonyl-acyl-carrierprotein- -> CO2 + 3-oxodecanoyl-acp + ACP | cytosol | 2.3.1.180 | MAHDIM_04390 or MAHDIM_04605 or MAHDIM_04625 | -
Octanoyl-[acyl-carrier protein]:malonyl-CoA C-acyltransferase(decarboxylating, oxoacyl- and enoyl-reducing and thioester-hydrolysing) | H+ + NADPH + (2E)-Octenoyl-[acp] -> NADP + Octanoyl-ACP | cytosol | 1.3.1.10, 1.3.1.104, 1.3.1.39 | MAHDIM_03195 or MAHDIM_04390 | -
(3R)-3-Hydroxypalmitoyl-[acyl-carrier-protein] hydro-lyase | HMA <-> H2O + (2E)-Tetradecenoyl-[acp] | cytosol | 4.2.1.59, 4.2.1.58, 4.2.1.60, 4.2.1.61 | MAHDIM_03190 or MAHDIM_04390 or MAHDIM_04635 | -
Tetradecanoyl-[acyl-carrier protein]:malonyl-CoA C-acyltransferase(decarboxylating, oxoacyl- and enoyl-reducing) | H+ + NADH + (2E)-Tetradecenoyl-[acp] -> NAD + Myristoyl-ACP | cytosol | 1.3.1.9 | MAHDIM_03195 or MAHDIM_04390 | -
Tetradecanoyl-[acyl-carrier protein]:malonyl-[acyl-carrier-protein] C-acyltransferase (decarboxylating) | H+ + Myristoyl-ACP + Malonyl-acyl-carrierprotein- -> CO2 + 3-oxohexadecanoyl-acp + ACP | cytosol | 2.3.1.180 | MAHDIM_04390 or MAHDIM_04605 or MAHDIM_04625 | -
Acyl-[acyl-carrier-protein]:malonyl-[acyl-carrier-protein] C-acyltransferase (decarboxylating) | H+ + Malonyl-acyl-carrierprotein- + Acetyl-ACP -> CO2 + Acetoacetyl-ACP + ACP | cytosol | 2.3.1.180 | MAHDIM_04390 or MAHDIM_04605 or MAHDIM_04625 | -
Dodecanoyl-[acyl-carrier protein]: malonyl-CoA C-acyltransferase(decarboxylating, oxoacyl- and enoyl-reducing and thioester-hydrolysing) | H+ + NADPH + (2E)-Dodecenoyl-[acp] -> NADP + Dodecanoyl-ACP | cytosol | 1.3.1.10, 1.3.1.104, 1.3.1.39 | MAHDIM_03195 or MAHDIM_04390 | -
acyl-[acyl-carrier-protein]:NAD+ oxidoreductase | H+ + NADH + trans-2,3-Dehydroacyl-[acyl-carrier protein] -> NAD + Acyl-[acyl-carrier protein] | cytosol | 1.3.1.9 | MAHDIM_03195 | -
Acyl-[acyl-carrier protein]:NADP+ oxidoreductase (A-specific) | H+ + NADPH + trans-2,3-Dehydroacyl-[acyl-carrier protein] -> NADP + Acyl-[acyl-carrier protein] | cytosol | 1.3.1.10, 1.3.1.104, 1.3.1.39 | MAHDIM_03195 | -
(3R)-3-Hydroxypalmitoyl-[acyl-carrier protein] hydro-lyase | R-3-hydroxypalmitoyl-acyl-carrierprotein- <-> H2O + 2-Hexadecenoyl-[acyl-carrier protein] | cytosol | 4.2.1.59, 4.2.1.58, 4.2.1.60, 4.2.1.61 | MAHDIM_03190 or MAHDIM_04635 | -
rxn07579 | H+ + NADH + (2E)-Octadecenoyl-[acp] -> NAD + Stearoyl-[acyl-carrier protein] | cytosol | 1.3.1.9 | MAHDIM_03195 | -
3-hydroxyacyl-[acyl-carrier-protein] dehydratase (n-C12:1) | (R)-3-hydroxy-cis-dodec-5-enoyl-[acyl-carrier protein] -> H2O + trans-3-cis-5-dodecenoyl-[acyl-carrier protein] | cytosol | 4.2.1.59, 4.2.1.58, 4.2.1.60, 4.2.1.61 | MAHDIM_03190 or MAHDIM_04635 | -
enoyl-[acyl-carrier-protein] reductase (NADH) (n-C12:1) | H+ + NADH + trans-3-cis-5-dodecenoyl-[acyl-carrier protein] <-> NAD + cis-dodec-5-enoyl-[acyl-carrier protein] | cytosol | 1.3.1.9 | MAHDIM_03195 | -
3-hydroxyacyl-[acyl-carrier-protein] dehydratase (n-C14:1) | (R)-3-hydroxy-cis-myristol-7-eoyl-[acyl-carrier protein] -> H2O + trans-3-cis-7-myristoleoyl-[acyl-carrier protein] | cytosol | 4.2.1.59, 4.2.1.58, 4.2.1.60, 4.2.1.61 | MAHDIM_03190 or MAHDIM_04635 | -
enoyl-[acyl-carrier-protein] reductase (NADH) (n-C14:1) | H+ + NADH + trans-3-cis-7-myristoleoyl-[acyl-carrier protein] <-> NAD + Tetradecenoyl-ACP | cytosol | 1.3.1.9 | MAHDIM_03195 | -
3-hydroxyacyl-[acyl-carrier-protein] dehydratase (n-C16:1) | (R)-3-hydroxy-cis-palm-9-eoyl-[acyl-carrier protein] -> H2O + trans-3-cis-9-palmitoleoyl-[acyl-carrier protein] | cytosol | 4.2.1.59, 4.2.1.58, 4.2.1.60, 4.2.1.61 | MAHDIM_03190 or MAHDIM_04635 | -
enoyl-[acyl-carrier-protein] reductase (NADH) (n-C16:1) | H+ + NADH + trans-3-cis-9-palmitoleoyl-[acyl-carrier protein] <-> NAD + Hexadecenoyl-ACP | cytosol | 1.3.1.9 | MAHDIM_03195 | -
3-hydroxyacyl-[acyl-carrier-protein] dehydratase (n-C18:0) | R-3-Hydroxyoctadecanoyl-acyl-carrierprotein- -> H2O + trans-octadec-2-enoyl-[acyl-carrier protein] | cytosol | 4.2.1.59, 4.2.1.58, 4.2.1.60, 4.2.1.61 | MAHDIM_03190 or MAHDIM_04635 | -
3-hydroxyacyl-[acyl-carrier-protein] dehydratase (n-C18:1) | (R)-3-hydroxy-cis-vacc-11-enoyl-[acyl-carrier protein] -> H2O + trans-3-cis-11-vacceoyl-[acyl-carrier protein] | cytosol | 4.2.1.59, 4.2.1.58, 4.2.1.60, 4.2.1.61 | MAHDIM_03190 or MAHDIM_04635 | -
enoyl-[acyl-carrier-protein] reductase (NADH) (n-C18:1) | H+ + NADH + trans-3-cis-11-vacceoyl-[acyl-carrier protein] <-> NAD + Octadecenoyl-ACP | cytosol | 1.3.1.9 | MAHDIM_03195 | -

Subsystem: anteiso-branched-chain fatty acid biosynthesis